De Novo Triacylglycerol Biosynthesis TG(i-20:0/i-13:0/i-16:0) (SMP0111207, PW112250)

Organism: Bos taurus
Category: Metabolic
Propagated by homology from PW041314

Reactions:
1. NADH + Dihydroxyacetone phosphate + Hydrogen Ion => NAD + Glycerol 3-phosphate; catalyst: Glycerol-3-phosphate dehydrogenase [NAD(+)], cytoplasmic (GPD1)
2. Isoeicosanoyl-CoA + Glycerol 3-phosphate => Coenzyme A + LPA(i-20:0/0:0); catalyst: Dihydroxyacetone phosphate acyltransferase (GNPAT)
3. Transport: LPA(i-20:0/0:0) [Mitochondrial Outer Membrane] => LPA(i-20:0/0:0) [Endoplasmic Reticulum Membrane]
4. LPA(i-20:0/0:0) + Isotridecanoyl-CoA => Coenzyme A + PA(i-20:0/i-13:0); catalyst: 1-acyl-sn-glycerol-3-phosphate acyltransferase alpha (AGPAT1)
5. PA(i-20:0/i-13:0) + Water => DG(i-20:0/i-13:0/0:0) + Phosphate; catalyst: Lipin 1 (LPIN1)
6. Isohexadecanoyl-CoA + DG(i-20:0/i-13:0/0:0) => Coenzyme A + TG(i-20:0/i-13:0/i-16:0); catalyst: Diacylglycerol O-acyltransferase 1 (DGAT1)

Linked pathways:
Glycolysis via Dihydroxyacetone phosphate

Proteins:
Glycerol-3-phosphate dehydrogenase [NAD(+)], cytoplasmic (GPD1, Q5EA88); Dihydroxyacetone phosphate acyltransferase (GNPAT, A4IF87); Lipin 1 (LPIN1, E1BPE8); Diacylglycerol O-acyltransferase 1 (DGAT1, Q8MK44); 1-acyl-sn-glycerol-3-phosphate acyltransferase alpha (AGPAT1, Q95JH2)

Metabolites:
Coenzyme A; DG(i-20:0/i-13:0/0:0); Dihydroxyacetone phosphate; Glycerol 3-phosphate; Hydrogen Ion; Isoeicosanoyl-CoA; Isohexadecanoyl-CoA; Isotridecanoyl-CoA; LPA(i-20:0/0:0); NAD; NADH; PA(i-20:0/i-13:0); Phosphate; TG(i-20:0/i-13:0/i-16:0); Water

Summary:
A triglyceride (TG, triacylglycerol, TAG, or triacylglyceride) is an ester derived from glycerol and three fatty acids. Triglycerides are the main constituents of body fat in humans and other animals, as well as vegetable fat. They are also present in the blood to enable the bidirectional transference of adipose fat and blood glucose from the liver, and are a major component of human skin oils (Wikipedia). De novo biosynthesis of triglycerides is also known as the phosphatidic acid pathway, and it is mainly associated with the liver and adipose tissue. All membrane-localized enzymes are coloured dark green in the image. First, dihydroxyacetone phosphate (or glycerone phosphate) from glycolysis is used by the cytosolic enzyme glycerol-3-phosphate dehydrogenase [NAD(+)] to synthesize sn-glycerol 3-phosphate. Second, the mitochondrial outer membrane enzyme glycerol-3-phosphate acyltransferase esterifies an acyl-group to the sn-1 position of sn-glycerol 3-phosphate to form 1-acyl-sn-glycerol 3-phosphate (lysophosphatidic acid or LPA). The next three steps are localized to the endoplasmic reticulum membrane. The enzyme 1-acyl-sn-glycerol-3-phosphate acyltransferase converts LPA into phosphatidic acid (1,2-diacyl-sn-glycerol 3-phosphate) by esterifying an acyl-group to the sn-2 position of the glycerol backbone. Next, magnesium-dependent phosphatidate phosphatase catalyzes the conversion of phosphatidic acid into diacylglycerol. Last, the enzyme diacylglycerol O-acyltransferase synthesizes triacylglycerol from diacylglycerol and a fatty acyl-CoA.

References:
PMID 8944226